Ubiquinone and other terpenoid-quinone biosynthesis - Janthinobacterium sp. LM6
KEGG pathway jal00130
Organism: Janthinobacterium sp. LM6 (Prokaryotes > Bacteria > Betaproteobacteria > Janthinobacterium)
Genes are placed on KEGG's reference pathway by orthology. The organism may not use every step.
Class: Metabolism > Metabolism of cofactors and vitamins

Ubiquinone biosynthesis, prokaryotes, chorismate (+ polyprenyl-PP) => ubiquinol (module M00117, complete in this genome):
(1) Chorismate <=> 4-Hydroxybenzoate. 4-Hydroxybenzoate + Pyruvate <=> Chorismate (R01302, EC 4.1.3.40). Catalysed by chorismate lyase: BZG29_25090.
(2) 4-Hydroxybenzoate + all-trans-Polyprenyl diphosphate => 4-Hydroxy-3-polyprenylbenzoate. all-trans-Polyprenyl diphosphate + 4-Hydroxybenzoate <=> 4-Hydroxy-3-polyprenylbenzoate + Diphosphate (R05000, EC 2.5.1.39). Catalysed by 4-hydroxybenzoate polyprenyltransferase: BZG29_05300.
(3) 4-Hydroxy-3-polyprenylbenzoate => 2-Polyprenylphenol. 2-Polyprenylphenol + CO2 <=> 4-Hydroxy-3-polyprenylbenzoate (R04985, EC 4.1.1.98). Catalysed by 4-hydroxy-3-polyprenylbenzoate decarboxylase: BZG29_09010; flavin prenyltransferase: BZG29_00735.
(4) 2-Polyprenylphenol => 2-Polyprenyl-6-hydroxyphenol. 2-Polyprenylphenol + NADPH + H+ + Oxygen <=> 2-Polyprenyl-6-hydroxyphenol + NADP+ + H2O (R08768, EC 1.14.13.240). Catalysed by 2-polyprenylphenol 6-hydroxylase: BZG29_04425.
(5) 2-Polyprenyl-6-hydroxyphenol => 2-Polyprenyl-6-methoxyphenol. 2-Polyprenyl-6-hydroxyphenol + S-Adenosyl-L-methionine <=> 2-Polyprenyl-6-methoxyphenol + S-Adenosyl-L-homocysteine (R08769, EC 2.1.1.222). Catalysed by 2-polyprenyl-6-hydroxyphenyl methylase / 3-demethylubiquinone-9 3-methyltransferase: BZG29_07640.
(6) 2-Polyprenyl-6-methoxyphenol => 2-Methoxy-6-all-trans-polyprenyl-1,4-benzoquinol. 2-Polyprenyl-6-methoxyphenol + Oxygen <=> 2-Methoxy-6-all-trans-polyprenyl-1,4-benzoquinol + H2O (R12658, EC 1.14.13.-). Catalysed by 2-octaprenyl-6-methoxyphenol hydroxylase: BZG29_26985.
(7) 2-Methoxy-6-all-trans-polyprenyl-1,4-benzoquinol => 5-Methoxy-2-methyl-3-(all-trans-polyprenyl)benzene-1,4-diol. S-Adenosyl-L-methionine + 2-Methoxy-6-all-trans-polyprenyl-1,4-benzoquinol <=> S-Adenosyl-L-homocysteine + 5-Methoxy-2-methyl-3-(all-trans-polyprenyl)benzene-1,4-diol (R09737, EC 2.1.1.201). Catalysed by demethylmenaquinone methyltransferase / 2-methoxy-6-polyprenyl-1,4-benzoquinol methylase: BZG29_03705.
(8) 5-Methoxy-2-methyl-3-(all-trans-polyprenyl)benzene-1,4-diol => 3-Demethylubiquinol. 5-Methoxy-2-methyl-3-(all-trans-polyprenyl)benzene-1,4-diol + Reduced acceptor + Oxygen <=> 3-Demethylubiquinol + Acceptor + H2O (R12067, EC 1.14.99.60). Catalysed by 3-demethoxyubiquinol 3-hydroxylase: BZG29_04915.
(9) 3-Demethylubiquinol => Ubiquinol. S-Adenosyl-L-methionine + 3-Demethylubiquinol <=> S-Adenosyl-L-homocysteine + Ubiquinol (R12657, EC 2.1.1.64). Catalysed by 2-polyprenyl-6-hydroxyphenyl methylase / 3-demethylubiquinone-9 3-methyltransferase: BZG29_07640.

Further reactions:
- 1,4-Dihydroxy-2-naphthoyl-CoA => 1,4-Dihydroxy-2-naphthoate. 1,4-Dihydroxy-2-naphthoyl-CoA + H2O <=> 1,4-Dihydroxy-2-naphthoate + CoA (R07262, EC 3.1.2.28). Catalysed by 1,4-dihydroxy-2-naphthoyl-CoA hydrolase: BZG29_14640.
- Demethylmenaquinol => Menaquinol. Demethylmenaquinol + S-Adenosyl-L-methionine <=> Menaquinol + S-Adenosyl-L-homocysteine (R09736, EC 2.1.1.163). Catalysed by demethylmenaquinone methyltransferase / 2-methoxy-6-polyprenyl-1,4-benzoquinol methylase: BZG29_03705.
- Phylloquinone => Phylloquinol. Phylloquinone + NADH + H+ <=> Phylloquinol + NAD+ (R03816, EC 1.6.5.2). Catalysed by NAD(P)H dehydrogenase (quinone): BZG29_19685; NAD(P)H dehydrogenase (quinone): BZG29_17315; NAD(P)H dehydrogenase (quinone): BZG29_10850.
- Links 2-Polyprenyl-3-methyl-6-methoxy-1,4-benzoquinone and 2-Polyprenyl-3-methyl-5-hydroxy-6-methoxy-1,4-benzoquinone. 2-Polyprenyl-3-methyl-6-methoxy-1,4-benzoquinone + Reduced acceptor + Oxygen <=> 2-Polyprenyl-3-methyl-5-hydroxy-6-methoxy-1,4-benzoquinone + Acceptor + H2O (R08775, EC 1.14.13.-). Catalysed by 3-demethoxyubiquinol 3-hydroxylase: BZG29_04915.
- Menaquinone => Menaquinol. Menaquinone + H+ + NADH <=> Menaquinol + NAD+ (R02964, EC 1.6.5.2). Catalysed by NAD(P)H dehydrogenase (quinone): BZG29_19685; NAD(P)H dehydrogenase (quinone): BZG29_17315; NAD(P)H dehydrogenase (quinone): BZG29_10850.
- 3-(4-Hydroxyphenyl)pyruvate => Homogentisate. 3-(4-Hydroxyphenyl)pyruvate + Oxygen <=> Homogentisate + CO2 (R02521, EC 1.13.11.27). Catalysed by 4-hydroxyphenylpyruvate dioxygenase: BZG29_02825.
- 2-Polyprenyl-6-methoxyphenol + Oxygen <=> 2-Polyprenyl-6-methoxy-1,4-benzoquinone + H2O (R08773, EC 1.14.13.-). Catalysed by 2-octaprenyl-6-methoxyphenol hydroxylase: BZG29_26985.
- 2-Polyprenyl-6-methoxy-1,4-benzoquinone + S-Adenosyl-L-methionine <=> 2-Polyprenyl-3-methyl-6-methoxy-1,4-benzoquinone + S-Adenosyl-L-homocysteine (R08774). Catalysed by demethylmenaquinone methyltransferase / 2-methoxy-6-polyprenyl-1,4-benzoquinol methylase: BZG29_03705.

Modules complete in this genome:
- Ubiquinone biosynthesis, prokaryotes, chorismate (+ polyprenyl-PP) => ubiquinol (M00117)
- Ubiquinone biosynthesis, O2-independent, prokaryotes, chorismate (+ polyprenyl-PP) => ubiquinol (M00989)
